AGORA2 Lactobacillus plantarum JDM1: Tryptophan metabolism
Organism: Lactobacillus plantarum JDM1
10 reactions and 14 genes.
Reactions are grouped by the subsystem they have in other AGORA2 strains.

1. Acetyl Coenzyme A C-Acetyltransferase, EC 2.3.1.9
   2 Acetyl-CoA <=> Acetoacetyl-CoA + CoA  (cytoplasm)
   Rhea 21039; KEGG R00238; MetaNetX MNXR95194

2. anthranilate synthase, EC 4.1.3.27
   chorismate + L-glutamine => anthranilate + L-glutamate + H+ + Pyruvate  (cytoplasm)
   Genes: 644042.3.1391_1.peg or 644042.3.1392_1.peg or 644042.3.1393_2.peg
   MetaNetX MNXR32743

3. anthranilate phosphoribosyltransferase, EC 2.4.2.18
   anthranilate + 5-Phospho-alpha-D-ribose 1-diphosphate => Diphosphate + N-(5-Phospho-D-ribosyl)anthranilate  (cytoplasm)
   Genes: 644042.3.1394_5.peg
   MetaNetX MNXR68365

4. phosphoribosylanthranilate isomerase, EC 5.3.1.24
   N-(5-Phospho-D-ribosyl)anthranilate <=> 1-(2-Carboxyphenylamino)-1-deoxy-D-ribulose 5-phosphate  (cytoplasm)
   Genes: 644042.3.1396_6.peg
   MetaNetX MNXR4422

5. indole-3-glycerol-phosphate synthase, EC 4.1.1.48
   1-(2-Carboxyphenylamino)-1-deoxy-D-ribulose 5-phosphate + H+ => C-(3-Indolyl)-glycerol 3-phosphate + CO2 + H2O  (cytoplasm)
   Genes: 644042.3.1395_9.peg
   MetaNetX MNXR3091

6. tryptophan synthase (indoleglycerol phosphate), EC 4.2.1.20
   C-(3-Indolyl)-glycerol 3-phosphate + L-serine => Glyceraldehyde 3-phosphate + H2O + L-tryptophan  (cytoplasm)
   Genes: 644042.3.1397_11.peg or 644042.3.1398_10.peg
   MetaNetX MNXR7565

7. tryptophan transaminase, EC 2.6.1.27
   2-Oxoglutarate + L-tryptophan <=> L-glutamate + Indolepyruvate  (cytoplasm)
   Genes: 644042.3.peg.2069

8. tryptophan synthase (indoleglycerol phosphate), EC 4.1.2.8, 4.2.1.20
   C-(3-Indolyl)-glycerol 3-phosphate => Glyceraldehyde 3-phosphate + Indole  (cytoplasm)
   Genes: 644042.15.peg.1426 and 644042.15.peg.1427

9. tryptophan synthase (indole), EC 4.2.1.122, 4.2.1.20
   Indole + L-serine => H2O + L-tryptophan  (cytoplasm)
   Genes: 644042.15.peg.1426 and 644042.15.peg.1427

10. anthranilate synthase 2, EC 4.1.3.27
   chorismate + Ammonium => anthranilate + H2O + H+ + Pyruvate  (cytoplasm)
   Genes: 644042.15.peg.1420 and 644042.15.peg.1421 and 644042.15.peg.1422
   MetaNetX MNXR81688

Genes: 644042.3.1394_5.peg, 644042.3.1391_1.peg, 644042.3.1392_1.peg, 644042.3.1393_2.peg, 644042.15.peg.1420, 644042.15.peg.1421, 644042.15.peg.1422, 644042.3.1395_9.peg, 644042.3.1396_6.peg, 644042.3.1397_11.peg, 644042.3.1398_10.peg, 644042.15.peg.1426, 644042.15.peg.1427, 644042.3.peg.2069